SRR22360822_bin.23 (ParkinsonLab/Chicken_microbiome): S-adenosyl-L-methionine salvage I
Organism: an organism or community that the file does not name
4 reactions and 2 genes.

1. ATP:L-methionine S-adenosyltransferase, EC 2.5.1.6, 2.4.2.13
   H2O + ATP + L-Methionine => PPi + Phosphate + H+ + S-Adenosyl-L-methionine  (cytosol)
   Genes: k141_149072_4381_3254

2. S-(5-deoxy-D-ribos-5-yl)-L-homocysteine homocysteine-lyase, EC 4.4.1.21, 3.13.1.2
   H2O + S-Ribosylhomocysteine <=> D-Ribose + Homocysteine  (cytosol)
   Genes: k141_51524_14582_14112

3. S-ribosylhomocysteine lyase, EC 4.4.1.21, 3.13.1.2
   S-Ribosylhomocysteine <=> Homocysteine + 4-5-dihydroxy-2-3-pentanedione  (cytosol)
   Genes: k141_51524_14582_14112

4. ATP:L-selenomethione S-adenosyltransferase, EC 2.5.1.6, 2.4.2.13
   H2O + ATP + Selenomethionine => PPi + Phosphate + H+ + Se-Adenosylselenomethionine  (cytosol)
   Genes: k141_149072_4381_3254